EMBL GEMs Dielma fastidiosa JC13: Valine, leucine, and isoleucine metabolism
Organism: Dielma fastidiosa JC13
9 reactions and 6 genes.
The model file names no subsystems; reactions are grouped by the subsystem or pathway that their identifiers have in BiGG, VMH, KEGG or MetaCyc, so a group may be only a fragment of its pathway.

1. Isoleucine transaminase, EC 2.6.1.42
   2-Oxoglutarate + L-Isoleucine ⇌ (S)-3-Methyl-2-oxopentanoate + L-Glutamate  (cytosol)
   Genes: WP_022937410.1

2. Leucine transaminase, EC 2.6.1.67
   2-Oxoglutarate + L-Leucine ⇌ 4-Methyl-2-oxopentanoate + L-Glutamate  (cytosol)
   Genes: WP_022937410.1

3. Valine transaminase, EC 2.6.1.6
   2-Oxoglutarate + L-Valine ⇌ 3-Methyl-2-oxobutanoate + L-Glutamate  (cytosol)
   Genes: WP_022937410.1

4. 2-isopropylmalate synthase, EC 2.3.3.13
   3-Methyl-2-oxobutanoate + Acetyl-CoA + H2O → 3-Carboxy-3-hydroxy-4-methylpentanoate + CoA + H+  (cytosol)
   Genes: WP_022937414.1

5. 2-isopropylmalate hydratase, EC 4.2.1.33
   2-Isopropylmaleate + H2O ⇌ 3-Carboxy-3-hydroxy-4-methylpentanoate  (cytosol)
   Genes: leuD [WP_022937412_1] and WP_022937413.1

6. 3-isopropylmalate dehydrogenase, EC 1.1.1.85
   3-Carboxy-2-hydroxy-4-methylpentanoate + NAD+ → 3-Carboxy-4-methyl-2-oxopentanoate + H+ + NADH  (cytosol)
   Genes: WP_022937411.1

7. 2-Oxo-4-methyl-3-carboxypentanoate decarboxylation, EC 1.1.1.85
   3-Carboxy-4-methyl-2-oxopentanoate + H+ → 4-Methyl-2-oxopentanoate + CO2  (cytosol)
   Genes: WP_022937411.1 (can also be spontaneous)

8. 3-isopropylmalate dehydratase, EC 4.2.1.33
   3-Carboxy-2-hydroxy-4-methylpentanoate ⇌ 2-Isopropylmaleate + H2O  (cytosol)
   Genes: leuD [WP_022937412_1] and WP_022937413.1

9. L-threonine deaminase, EC 4.3.1.19
   L-Threonine → 2-Oxobutanoate + Ammonium  (cytosol)
   Genes: WP_022937650.1

Genes: WP_022937410.1, WP_022937411.1, leuD, WP_022937413.1, WP_022937414.1, WP_022937650.1